Cardiolipin Biosynthesis CL(i-15:0/i-16:0/19:0/24:0) (PW545427)

Organism: Mus musculus
Category: Metabolic
Propagated by homology from PW465457

Summary
Cardiolipin (CL) is an important component of the inner mitochondrial membrane where it constitutes about 20% of the total lipid composition. It is essential for the optimal function of numerous enzymes that are involved in mitochondrial energy metabolism (Wikipedia). Cardiolipin biosynthesis occurs mainly in the mitochondria, but there also exists an alternative synthesis route for CDP-diacylglycerol that takes place in the endoplasmic reticulum. This second route may supplement this pathway. All membrane-localized enzymes are coloured dark green in the image. First, dihydroxyacetone phosphate (or glycerone phosphate) from glycolysis is used by the cytosolic enzyme glycerol-3-phosphate dehydrogenase [NAD(+)] to synthesize sn-glycerol 3-phosphate. Second, the mitochondrial outer membrane enzyme glycerol-3-phosphate acyltransferase esterifies an acyl-group to the sn-1 position of sn-glycerol 3-phosphate to form 1-acyl-sn-glycerol 3-phosphate (lysophosphatidic acid or LPA). Third, the enzyme 1-acyl-sn-glycerol-3-phosphate acyltransferase converts LPA into phosphatidic acid (PA or 1,2-diacyl-sn-glycerol 3-phosphate) by esterifying an acyl-group to the sn-2 position of the glycerol backbone. PA is then transferred to the inner mitochondrial membrane to continue cardiolipin synthesis. Fourth, magnesium-dependent phosphatidate cytidylyltransferase catalyzes the conversion of PA into CDP-diacylglycerol. Fifth, CDP-diacylglycerol--glycerol-3-phosphate 3-phosphatidyltransferase synthesizes phosphatidylglycerophosphate (PGP). Sixth, phosphatidylglycerophosphatase and protein-tyrosine phosphatase dephosphorylates PGP to form phosphatidylglycerol (PG). Last, cardiolipin synthase catalyzes the synthesis of cardiolipin by transferring a phosphatidyl group from a second CDP-diacylglycerol to PG. It requires a divalent metal cation cofactor.

Proteins
Glycerol-3-phosphate dehydrogenase [NAD(+)], cytoplasmic (Gpd1, P13707); Glycerol-3-phosphate dehydrogenase [NAD(+)], cytoplasmic (Gpd1, Q5DTS5); 1-Acyl-sn-glycerol-3-phosphate acyltransferase epsilon (Agpat5, Q9D1E8); 1-acyl-sn-glycerol-3-phosphate acyltransferase epsilon (Agpat5, Q8CGN6); Phosphatidate cytidylyltransferase 2 (Cds2, Q99L43); Phosphatidate cytidylyltransferase 2 (Cds2, Q6NSU1); CDP-diacylglycerol--glycerol-3-phosphate 3-phosphatidyltransferase, mitochondrial (Pgs1, Q8BHF7); CDP-diacylglycerol--glycerol-3-phosphate 3-phosphatidyltransferase, mitochondrial (Pgs1, Q8R4R7); Phosphatidylglycerophosphatase and protein-tyrosine phosphatase 1 (Ptpmt1, Q66GT5); Phosphatidylglycerophosphatase and protein-tyrosine phosphatase 1 (Ptpmt1, Q9D622); Glycerol-3-phosphate acyltransferase; Cardiolipin synthase

Genes in the diagram
Gpam, Crls1

Metabolites
CDP-DG(i-15:0/i-16:0); Coenzyme A; Cytidine monophosphate; Cytidine triphosphate; Dihydroxyacetone phosphate; Glycerol 3-phosphate; Hydrogen Ion; Isohexadecanoyl-CoA; Isopentadecanoyl-CoA; LysoPA(i-15:0/0:0); NAD; NADH; PG(16:0/16:0); Phosphate; Pyrophosphate; Water

Reactions among these elements
1. Dihydroxyacetone phosphate + NADH => Glycerol 3-phosphate + NAD; catalyst: Glycerol-3-phosphate dehydrogenase [NAD(+)], cytoplasmic (Gpd1)
2. Isopentadecanoyl-CoA + Glycerol 3-phosphate => Coenzyme A + LysoPA(i-15:0/0:0); catalyst: Glycerol-3-phosphate acyltransferase